Transport, extracellular in Clostridium perfringens D str JGS1721 (part 3 of 3)
Subsystem of AGORA2 Clostridium perfringens D str JGS1721, a genome-scale metabolic model of Clostridium perfringens D str JGS1721, version 2.01. It holds 484 reactions and 107 genes.

- O2 [extracellular space] -> O2 [cytosol]. O2 transport in via diffusion, no gene assigned.
- O-Desmethylepigalantamine Glucuronide [extracellular space] -> O-Desmethylepigalantamine Glucuronide [cytosol]. transport of D-Glucuronate O-Desmethylepigalantamine Glucuronide, encoded by 488537.5.957_58.peg.
- O-Desmethylepigalantamine [cytosol] -> O-Desmethylepigalantamine [extracellular space]. beta-glucuronidase reaction product export O-Desmethylepigalantamine, no gene assigned.
- O-Desmethylgalantamine Glucuronide [extracellular space] -> O-Desmethylgalantamine Glucuronide [cytosol]. transport of D-Glucuronate O-Desmethylgalantamine Glucuronide, encoded by 488537.5.957_58.peg.
- O-Desmethylgalantamine [cytosol] -> O-Desmethylgalantamine [extracellular space]. beta-glucuronidase reaction product export O-Desmethylgalantamine, no gene assigned.
- Etravarine Monohydroxylated Glucuronide (M7) [extracellular space] -> Etravarine Monohydroxylated Glucuronide (M7) [cytosol]. transport of D-Glucuronate Etravarine Monohydroxylated Glucuronide (M7), encoded by 488537.5.957_58.peg.
- Etravarine Monohydroxylated (M1, M2, M3) [cytosol] -> Etravarine Monohydroxylated (M1, M2, M3) [extracellular space]. beta-glucuronidase reaction product export Etravarine Monohydroxylated (M1  M2  M3), no gene assigned.
- Phenobarbital O-Glucuronide [extracellular space] -> Phenobarbital O-Glucuronide [cytosol]. transport of D-Glucuronate Phenobarbital O-Glucuronide, encoded by 488537.5.957_58.peg.
- P-Hydroxyphenobarbital [cytosol] -> P-Hydroxyphenobarbital [extracellular space]. beta-glucuronidase reaction product export P-Hydroxyphenobarbital, no gene assigned.
- H+ [extracellular space] + L-phenylalanine [extracellular space] <-> H+ [cytosol] + L-phenylalanine [cytosol]. L-phenylalanine reversible transport via proton symport, no gene assigned.
- 3-(3-Hydroxyphenyl)Propionate Glucuronide [extracellular space] -> 3-(3-Hydroxyphenyl)Propionate Glucuronide [cytosol]. transport of D-Glucuronate 3-(3-hydroxyphenyl)propionate glucuronide, encoded by 488537.5.957_58.peg.
- p-hydroxyphenylpropionic acid [cytosol] -> p-hydroxyphenylpropionic acid [extracellular space]. beta-glucuronidase reaction product export 3-(3-hydroxyphenyl)propionate, no gene assigned.
- Phenacetin Glucuronide [extracellular space] -> Phenacetin Glucuronide [cytosol]. transport of D-Glucuronate Phenacetin Glucuronide, encoded by 488537.5.957_58.peg.
- ATP [cytosol] + H2O [cytosol] + phosphate [extracellular space] -> ADP [cytosol] + H+ [cytosol] + 2 phosphate [cytosol]. phosphate transport via ABC system (EC 3.6.3.27), encoded by (CJD_RS09545 or CJD_RS09540) and CJD_RS09560 and CJD_RS09555 and CJD_RS09550.
- H+ [extracellular space] + phosphate [extracellular space] -> H+ [cytosol] + phosphate [cytosol]. PIt6b irreversible, encoded by CJD_RS13795.
- 3 Sodium [extracellular space] + phosphate [extracellular space] -> 3 Sodium [cytosol] + phosphate [cytosol]. PIt7ir, encoded by CJD_RS09600.
- ATP [cytosol] + H2O [cytosol] + (R)-Pantothenate [extracellular space] -> ADP [cytosol] + H+ [cytosol] + phosphate [cytosol] + (R)-Pantothenate [cytosol]. Pantothenate transport via ECF transporter, no gene assigned.
- H+ [cytosol] + Propionate [cytosol] <-> H+ [extracellular space] + Propionate [extracellular space]. Propionate transport via proton symport reversible, no gene assigned.
- Diphosphate [cytosol] -> Diphosphate [extracellular space]. Diphosphate exporter, encoded by CJD_RS13795.
- Probenecid Acyl Beta-D-Glucuronide [extracellular space] -> Probenecid Acyl Beta-D-Glucuronide [cytosol]. transport of D-Glucuronate Probenecid Acyl Beta-D-Glucuronide, encoded by 488537.5.957_58.peg.
- Probenecid [cytosol] -> Probenecid [extracellular space]. beta-glucuronidase reaction product export Probenecid, no gene assigned.
- Prontosil Glucuronide [extracellular space] -> Prontosil Glucuronide [cytosol]. transport of D-Glucuronate Prontosil Glucuronide, encoded by 488537.5.957_58.peg.
- Prontosil [cytosol] -> Prontosil [extracellular space]. beta-glucuronidase reaction product export Prontosil, no gene assigned.
- Propranolol Glucuronide [extracellular space] -> Propranolol Glucuronide [cytosol]. transport of D-Glucuronate Propranolol Glucuronide, encoded by 488537.5.957_58.peg.
- Propranolol [cytosol] -> Propranolol [extracellular space]. beta-glucuronidase reaction product export Propranolol, no gene assigned.
- ATP [cytosol] + H2O [cytosol] + L-proline [extracellular space] -> ADP [cytosol] + H+ [cytosol] + phosphate [cytosol] + L-proline [cytosol]. L-proline transport via ABC system, encoded by CJD_RS06200 or CJD_RS06205.
- Paroxetine Mii Glucuronide [extracellular space] -> Paroxetine Mii Glucuronide [cytosol]. transport of D-Glucuronate Paroxetine Mii Glucuronide, encoded by 488537.5.957_58.peg.
- Paroxetine Mii [cytosol] -> Paroxetine Mii [extracellular space]. beta-glucuronidase reaction product export Paroxetine Mii, no gene assigned.
- Paroxetine Mi Glucuronide [extracellular space] -> Paroxetine Mi Glucuronide [cytosol]. transport of D-Glucuronate Paroxetine Mi Glucuronide, encoded by 488537.5.957_58.peg.
- Paroxetine Mi [cytosol] -> Paroxetine Mi [extracellular space]. beta-glucuronidase reaction product export Paroxetine Mi, no gene assigned.
- ATP [cytosol] + H2O [cytosol] + Putrescine [extracellular space] -> ADP [cytosol] + H+ [cytosol] + phosphate [cytosol] + Putrescine [cytosol]. Putrescine-ABC transport (EC 3.6.3.31), encoded by unknown gene and CJD_RS02685 and unknown gene and CJD_RS02675 and CJD_RS02680 and CJD_RS02690 and unknown gene.
- pitavastatin-glucuronide [extracellular space] -> pitavastatin-glucuronide [cytosol]. transport of D-Glucuronate pitavastatin-glucuronide, encoded by 488537.5.957_58.peg.
- pitavastatin [cytosol] -> pitavastatin [extracellular space]. beta-glucuronidase reaction product export pitavastatin, no gene assigned.
- pravastatin glucuronide [extracellular space] -> pravastatin glucuronide [cytosol]. transport of D-Glucuronate pravastatin glucuronide, encoded by 488537.5.957_58.peg.
- pravastatin [cytosol] -> pravastatin [extracellular space]. beta-glucuronidase reaction product export pravastatin, no gene assigned.
- ATP [cytosol] + H2O [cytosol] + Pyridoxamine [extracellular space] -> ADP [cytosol] + H+ [cytosol] + phosphate [cytosol] + Pyridoxamine [cytosol]. Pyridoxamine transport via ECF transporter, no gene assigned.
- Lactam N-Glucuronide Of R406 [extracellular space] -> Lactam N-Glucuronide Of R406 [cytosol]. transport of D-Glucuronate Lactam N-Glucuronide Of R406, encoded by 488537.5.957_58.peg.
- R406 [cytosol] -> R406 [extracellular space]. beta-glucuronidase reaction product export R406, no gene assigned.
- Glucuronide R529 [extracellular space] -> Glucuronide R529 [cytosol]. transport of D-Glucuronate Glucuronide R529, encoded by 488537.5.957_58.peg.
- R529 [cytosol] -> R529 [extracellular space]. beta-glucuronidase reaction product export R529, no gene assigned.
- regorafenib-N-ß-glucuronide [extracellular space] -> regorafenib-N-ß-glucuronide [cytosol]. Transport of regorafenib-glucuronide, encoded by 488537.5.957_58.peg.
- Regorafenib [cytosol] -> Regorafenib [extracellular space]. beta-glucuronidase reaction product export regorafenib, no gene assigned.
- Repaglinide Acyl-Beta-D-Glucuronide [extracellular space] -> Repaglinide Acyl-Beta-D-Glucuronide [cytosol]. transport of D-Glucuronate Repaglinide Acyl-Beta-D-Glucuronide, encoded by 488537.5.957_58.peg.
- Repaglinide [cytosol] -> Repaglinide [extracellular space]. beta-glucuronidase reaction product export Repaglinide, no gene assigned.
- H+ [extracellular space] + Riboflavin [extracellular space] <-> H+ [cytosol] + Riboflavin [cytosol]. riboflavin transport in via proton symport reversible, encoded by CJD_RS00220.
- H+ [extracellular space] + L-Rhamnose [extracellular space] <-> H+ [cytosol] + L-Rhamnose [cytosol]. L-rhamnose transport via proton symport, no gene assigned.
- SKF 104557 Carbamyl Glucuronide [extracellular space] -> SKF 104557 Carbamyl Glucuronide [cytosol]. transport of D-Glucuronate SKF 104557 Carbamyl Glucuronide, encoded by 488537.5.957_58.peg.
- SKF 104557 (N-Despropyl Ropinirole) [cytosol] -> SKF 104557 (N-Despropyl Ropinirole) [extracellular space]. beta-glucuronidase reaction product export SKF 104557  (N-Despropyl Ropinirole), no gene assigned.
- SKF 96990 Glucuronide [extracellular space] -> SKF 96990 Glucuronide [cytosol]. transport of D-Glucuronate SKF 96990 Glucuronide, encoded by 488537.5.957_58.peg.
- SKF 96990 [cytosol] -> SKF 96990 [extracellular space]. beta-glucuronidase reaction product export SKF 96990, no gene assigned.
- SKF 89124 Glucuronide [extracellular space] -> SKF 89124 Glucuronide [cytosol]. transport of D-Glucuronate SKF 89124 Glucuronide, encoded by 488537.5.957_58.peg.
- Hydroxy Ropinirole [cytosol] -> Hydroxy Ropinirole [extracellular space]. beta-glucuronidase reaction product export Hydroxy Ropinirole, no gene assigned.
- rosuvastatin-glucuronide [extracellular space] -> rosuvastatin-glucuronide [cytosol]. transport of D-Glucuronate rosuvastatin-glucuronide, encoded by 488537.5.957_58.peg.
- rosuvastatin [cytosol] -> rosuvastatin [extracellular space]. beta-glucuronidase reaction product export rosuvastatin, no gene assigned.
- R-6-Hydroxywarfarin Glucuronate [extracellular space] -> R-6-Hydroxywarfarin Glucuronate [cytosol]. transport of D-Glucuronate R-6-Hydroxywarfarin Glucuronate, encoded by 488537.5.957_58.peg.
- R-6-Hydroxywarfarin [cytosol] -> R-6-Hydroxywarfarin [extracellular space]. beta-glucuronidase reaction product export R-6-Hydroxywarfarin, no gene assigned.
- R-7-Hydroxy Warfarin Glucuronate [extracellular space] -> R-7-Hydroxy Warfarin Glucuronate [cytosol]. transport of D-Glucuronate R-7-Hydroxy Warfarin Glucuronate, encoded by 488537.5.957_58.peg.
- R-7-Hydroxywarfarin [cytosol] -> R-7-Hydroxywarfarin [extracellular space]. beta-glucuronidase reaction product export R-7-Hydroxywarfarin, no gene assigned.
- R-8-Hydroxywarfarin Glucuronate [extracellular space] -> R-8-Hydroxywarfarin Glucuronate [cytosol]. transport of D-Glucuronate R-8-Hydroxywarfarin Glucuronate, encoded by 488537.5.957_58.peg.
- R-8-Hydroxywarfarin [cytosol] -> R-8-Hydroxywarfarin [extracellular space]. beta-glucuronidase reaction product export R-8-Hydroxywarfarin, no gene assigned.
- Phosphoenolpyruvate [cytosol] + Salicin [extracellular space] -> Pyruvate [cytosol] + Salicin 6-phosphate [cytosol]. salicin transport via PEP:Pyr PTS, encoded by unknown gene and CJD_RS09650 and unknown genes.
- Phosphoenolpyruvate [cytosol] + D-glucitol [extracellular space] -> Pyruvate [cytosol] + D-Sorbitol 6-phosphate [cytosol]. D sorbitol transport via PEPPyr PTS, encoded by unknown gene and CJD_RS09650 and unknown genes.
- Sb-611855 (Intermediate Of M3) [cytosol] -> Sb-611855 (Intermediate Of M3) [extracellular space]. beta-glucuronidase reaction product export Sb-611855 (Intermediate Of M3), no gene assigned.
- Sb_Y (Intermediate Of M4) [cytosol] -> Sb_Y (Intermediate Of M4) [extracellular space]. beta-glucuronidase reaction product export Sb_Y (Intermediate Of M4), no gene assigned.
- SCH 488128 [extracellular space] -> SCH 488128 [cytosol]. transport of D-Glucuronate SCH 488128, encoded by 488537.5.957_58.peg.
- SCH 57871 Glucuronide [extracellular space] -> SCH 57871 Glucuronide [cytosol]. transport of D-Glucuronate SCH 57871 Glucuronide, encoded by 488537.5.957_58.peg.
- SCH 57871 [cytosol] -> SCH 57871 [extracellular space]. beta-glucuronidase reaction product export SCH 57871, no gene assigned.
- H+ [extracellular space] + L-serine [extracellular space] <-> H+ [cytosol] + L-serine [cytosol]. L-serine reversible transport via proton symport, no gene assigned.
- Nw 1689 Acyl Glucuronide [extracellular space] -> Nw 1689 Acyl Glucuronide [cytosol]. transport of D-Glucuronate Nw 1689 Acyl Glucuronide, encoded by 488537.5.957_58.peg.
- Nw 1689 (N-Dealkylated Safinamide) [cytosol] -> Nw 1689 (N-Dealkylated Safinamide) [extracellular space]. beta-glucuronidase reaction product export Nw 1689 (N-Dealkylated Safinamide), no gene assigned.
- Sulfathiazole Glucuronide [extracellular space] -> Sulfathiazole Glucuronide [cytosol]. transport of D-Glucuronate Sulfathiazole Glucuronide, encoded by 488537.5.957_58.peg.
- Sulfathiazole [cytosol] -> Sulfathiazole [extracellular space]. beta-glucuronidase reaction product export Sulfathiazole, no gene assigned.
- simvastatin-acyl-glucuronide [extracellular space] -> simvastatin-acyl-glucuronide [cytosol]. transport of D-Glucuronate simvastatin-acyl-glucuronide, encoded by 488537.5.957_58.peg.
- 2-Sulfamoylacetylphenol Glucuronide [extracellular space] -> 2-Sulfamoylacetylphenol Glucuronide [cytosol]. transport of D-Glucuronate 2-Sulfamoylacetylphenol Glucuronide, encoded by 488537.5.957_58.peg.
- 2-Sulfamoylacetylphenol [cytosol] -> 2-Sulfamoylacetylphenol [extracellular space]. beta-glucuronidase reaction product export 2-Sulfamoylacetylphenol, no gene assigned.
- simvastatin dihydroxy acid form [cytosol] -> simvastatin dihydroxy acid form [extracellular space]. beta-glucuronidase reaction product export simvastatin dihydroxy acid form, no gene assigned.
- SN38 glucuronide [extracellular space] -> SN38 glucuronide [cytosol]. transport of D-Glucuronate SN38 glucuronide, encoded by 488537.5.957_58.peg.
- SN-38 [cytosol] -> SN-38 [extracellular space]. beta-glucuronidase reaction product export SN-38 (active metabolite of irinotecan), no gene assigned.
- H+ [extracellular space] + sulfate [extracellular space] <-> H+ [cytosol] + sulfate [cytosol]. sulfate transport in via proton symport, encoded by CJD_RS04055.
- ATP [cytosol] + H2O [cytosol] + Spermidine [extracellular space] -> ADP [cytosol] + H+ [cytosol] + phosphate [cytosol] + Spermidine [cytosol]. spermidine transport via ABC system (EC 3.6.3.31), encoded by CJD_RS02675 and CJD_RS02680 and CJD_RS02690 and unknown gene and CJD_RS02685 and unknown genes.
- Sulfinpyrazone Glucuronide [extracellular space] -> Sulfinpyrazone Glucuronide [cytosol]. transport of D-Glucuronate Sulfinpyrazone Glucuronide, encoded by 488537.5.957_58.peg.
- Sulfinpyrazone Sulfone Glucuronide [extracellular space] -> Sulfinpyrazone Sulfone Glucuronide [cytosol]. transport of D-Glucuronate Sulfinpyrazone Sulfone Glucuronide, encoded by 488537.5.957_58.peg.
- Sulfinpyrazone Sulfone [cytosol] -> Sulfinpyrazone Sulfone [extracellular space]. beta-glucuronidase reaction product export Sulfinpyrazone Sulfone, no gene assigned.
- Sulfinpyrazone [cytosol] -> Sulfinpyrazone [extracellular space]. beta-glucuronidase reaction product export Sulfinpyrazone, no gene assigned.
- Sitagliptin M3 (Ether Glucuronide Conjugate Of A Hydroxylated Derivative) [extracellular space] -> Sitagliptin M3 (Ether Glucuronide Conjugate Of A Hydroxylated Derivative) [cytosol]. transport of D-Glucuronate Sitagliptin M3 (Ether Glucuronide Conjugate Of A Hydroxylated Derivative), encoded by 488537.5.957_58.peg.
- Sitagliptin M4 (N-Carbomyl Glucuronide Conjugate) [extracellular space] -> Sitagliptin M4 (N-Carbomyl Glucuronide Conjugate) [cytosol]. transport of D-Glucuronate Sitagliptin M4 (N-Carbomyl Glucuronide Conjugate), encoded by 488537.5.957_58.peg.
- Sitagliptin [cytosol] -> Sitagliptin [extracellular space]. beta-glucuronidase reaction product export Sitagliptin, no gene assigned.
- ATP [cytosol] + H2O [cytosol] + Stachyose [extracellular space] -> ADP [cytosol] + H+ [cytosol] + phosphate [cytosol] + Stachyose [cytosol]. stachyose transport via ABC system (import), no gene assigned.
- H+ [extracellular space] + Succinate [extracellular space] <-> H+ [cytosol] + Succinate [cytosol]. succinate transport via proton symport, no gene assigned.
- Phosphoenolpyruvate [cytosol] + Sucrose [extracellular space] -> Pyruvate [cytosol] + Sucrose 6-phosphate [cytosol]. sucrose transport via PEP:Pyr PTS (EC 2.7.1.69), encoded by unknown gene and CJD_RS09650 and CJD_RS04315 and CJD_RS04315.
- S-4-Hydroxywarfarin Glucuronate [extracellular space] -> S-4-Hydroxywarfarin Glucuronate [cytosol]. transport of D-Glucuronate S-4-Hydroxywarfarin Glucuronate, encoded by 488537.5.957_58.peg.
- S-4-Hydroxywarfarin [cytosol] -> S-4-Hydroxywarfarin [extracellular space]. beta-glucuronidase reaction product export S-4-Hydroxywarfarin, no gene assigned.
- S-6-Hydroxywarfarin Glucuronate [extracellular space] -> S-6-Hydroxywarfarin Glucuronate [cytosol]. transport of D-Glucuronate S-6-Hydroxywarfarin Glucuronate, encoded by 488537.5.957_58.peg.
- S-6-Hydroxywarfarin [cytosol] -> S-6-Hydroxywarfarin [extracellular space]. beta-glucuronidase reaction product export S-6-Hydroxywarfarin, no gene assigned.
- N-(2-Methyl-3-Chlorophenyl)-Anthranilic Acid [extracellular space] -> N-(2-Methyl-3-Chlorophenyl)-Anthranilic Acid [cytosol]. transport of D-Glucuronate N-(2-Methyl-3-Chlorophenyl)-Anthranilic Acid, encoded by 488537.5.957_58.peg.
- Troglitazone Glucuronide [extracellular space] -> Troglitazone Glucuronide [cytosol]. transport of D-Glucuronate Troglitazone Glucuronide, encoded by 488537.5.957_58.peg.
- Troglitazone [cytosol] -> Troglitazone [extracellular space]. beta-glucuronidase reaction product export Troglitazone, no gene assigned.
- H+ [cytosol] + Thiamin [extracellular space] <-> H+ [extracellular space] + Thiamin [cytosol]. Thiamine Transport in via Proton Antiport, no gene assigned.
- H+ [extracellular space] + L-threonine [extracellular space] <-> H+ [cytosol] + L-threonine [cytosol]. L-threonine reversible transport via proton symport, no gene assigned.
- thiomethyl-sulphoxide-conjugate-acetaminophen [cytosol] -> thiomethyl-sulphoxide-conjugate-acetaminophen [extracellular space]. beta-glucuronidase reaction product export thiomethyl-sulphoxide-conjugate-acetaminophen, no gene assigned.
- Tolfenamic Acid 1A [cytosol] -> Tolfenamic Acid 1A [extracellular space]. beta-glucuronidase reaction product export Tolfenamic Acid 1A, no gene assigned.
- Tolfenamic Acid 1B [cytosol] -> Tolfenamic Acid 1B [extracellular space]. beta-glucuronidase reaction product export Tolfenamic Acid 1B, no gene assigned.
- Tolfenamic Acid 1X [cytosol] -> Tolfenamic Acid 1X [extracellular space]. beta-glucuronidase reaction product export Tolfenamic Acid 1X, no gene assigned.
- Tolfenamic Acid 2A [cytosol] -> Tolfenamic Acid 2A [extracellular space]. beta-glucuronidase reaction product export Tolfenamic Acid 2A, no gene assigned.
- Tolfenamic Acid 2 [cytosol] -> Tolfenamic Acid 2 [extracellular space]. beta-glucuronidase reaction product export Tolfenamic Acid 2, no gene assigned.
- Tolfenamic Acid 3 [cytosol] -> Tolfenamic Acid 3 [extracellular space]. beta-glucuronidase reaction product export Tolfenamic Acid 3, no gene assigned.
- Tolfenamic Acid 4 [cytosol] -> Tolfenamic Acid 4 [extracellular space]. beta-glucuronidase reaction product export Tolfenamic Acid 4, no gene assigned.
- N-(2-Hydroxymethyl-3-Chlorophenyl)-Anthranilic Acid [extracellular space] -> N-(2-Hydroxymethyl-3-Chlorophenyl)-Anthranilic Acid [cytosol]. transport of D-Glucuronate N-(2-Hydroxymethyl-3-Chlorophenyl)-Anthranilic Acid, encoded by 488537.5.957_58.peg.
- N-(2-Hydroxymethyl-3-Chloro-4-Hydroxyphenyl)-Anthranilic Acid [extracellular space] -> N-(2-Hydroxymethyl-3-Chloro-4-Hydroxyphenyl)-Anthranilic Acid [cytosol]. transport of D-Glucuronate N-(2-Hydroxymethyl-3-Chloro-4-Hydroxyphenyl)-Anthranilic Acid, encoded by 488537.5.957_58.peg.
- N-(2-Formyl-3-Chlorophenyl) Anthranilic Acid [extracellular space] -> N-(2-Formyl-3-Chlorophenyl) Anthranilic Acid [cytosol]. transport of D-Glucuronate N-(2-Formyl-3-Chlorophenyl) Anthranilic Acid, encoded by 488537.5.957_58.peg.
- Tolfenamic Acid M4A [extracellular space] -> Tolfenamic Acid M4A [cytosol]. transport of D-Glucuronate Tolfenamic Acid M4A, encoded by 488537.5.957_58.peg.
- N-(2-Methyl-3- Chloro-4-Hydroxyphenyl)-Anthranilic Acid [extracellular space] -> N-(2-Methyl-3- Chloro-4-Hydroxyphenyl)-Anthranilic Acid [cytosol]. transport of D-Glucuronate N-(2-Methyl-3- Chloro-4-Hydroxyphenyl)-Anthranilic Acid, encoded by 488537.5.957_58.peg.
- Tolfenamic Acid M5A [extracellular space] -> Tolfenamic Acid M5A [cytosol]. transport of D-Glucuronate Tolfenamic Acid M5A, encoded by 488537.5.957_58.peg.
- Tolfenamic Acid M5B [extracellular space] -> Tolfenamic Acid M5B [cytosol]. transport of D-Glucuronate Tolfenamic Acid M5B, encoded by 488537.5.957_58.peg.
- N-(2-Carboxy-3-Chlorophenyl)-Anthranilic Acid [extracellular space] -> N-(2-Carboxy-3-Chlorophenyl)-Anthranilic Acid [cytosol]. transport of D-Glucuronate N-(2-Carboxy-3-Chlorophenyl)-Anthranilic Acid, encoded by 488537.5.957_58.peg.
- N-(2-Methyl-3-Chloro-4-Metoxyphenyl)-Anthranilic Acid [extracellular space] -> N-(2-Methyl-3-Chloro-4-Metoxyphenyl)-Anthranilic Acid [cytosol]. transport of D-Glucuronate N-(2-Methyl-3-Chloro-4-Metoxyphenyl)-Anthranilic Acid, encoded by 488537.5.957_58.peg.
- Tolfenamic Acid [cytosol] -> Tolfenamic Acid [extracellular space]. beta-glucuronidase reaction product export Tolfenamic Acid, no gene assigned.
- Telmisartan Glucuronide [extracellular space] -> Telmisartan Glucuronide [cytosol]. transport of D-Glucuronate Telmisartan Glucuronide, encoded by 488537.5.957_58.peg.
- Telmisartan [cytosol] -> Telmisartan [extracellular space]. beta-glucuronidase reaction product export Telmisartan, no gene assigned.
- thiomethyl-conjugate-acetaminophen [cytosol] -> thiomethyl-conjugate-acetaminophen [extracellular space]. beta-glucuronidase reaction product export thiomethyl-conjugate-acetaminophen, no gene assigned.
- Tolcapone N-Acetyl Amino Glucuronide [extracellular space] -> Tolcapone N-Acetyl Amino Glucuronide [cytosol]. transport of D-Glucuronate Tolcapone N-Acetyl Amino Glucuronide, encoded by 488537.5.957_58.peg.
- Tolcapone N-Acetyl Amino Metabolite [cytosol] -> Tolcapone N-Acetyl Amino Metabolite [extracellular space]. beta-glucuronidase reaction product export Tolcapone N-Acetyl Amino Metabolite, no gene assigned.
- Tolcapone Amine Glucuronide [extracellular space] -> Tolcapone Amine Glucuronide [cytosol]. transport of D-Glucuronate Tolcapone Amine Glucuronide, encoded by 488537.5.957_58.peg.
- Tolcapone Amine Derivative [cytosol] -> Tolcapone Amine Derivative [extracellular space]. beta-glucuronidase reaction product export Tolcapone Amine Derivative, no gene assigned.
- Tolcapone 3-Beta-D-Glucuronide [extracellular space] -> Tolcapone 3-Beta-D-Glucuronide [cytosol]. transport of D-Glucuronate Tolcapone 3-Beta-D-Glucuronide, encoded by 488537.5.957_58.peg.
- Tolcapone [cytosol] -> Tolcapone [extracellular space]. beta-glucuronidase reaction product export Tolcapone?è, no gene assigned.
- Tempol Hydroxylamine [cytosol] -> Tempol Hydroxylamine [extracellular space]. beta-glucuronidase reaction product export Tempol Hydroxylamine, no gene assigned.
- Tempol 1-O-Glucuronide And 4-O-Glucoside [extracellular space] -> Tempol 1-O-Glucuronide And 4-O-Glucoside [cytosol]. transport of D-Glucuronate Tempol 1-O-Glucuronide And 4-O-Glucoside, encoded by 488537.5.957_58.peg.
- Tempol 4-O-Glucuronide [extracellular space] -> Tempol 4-O-Glucuronide [cytosol]. transport of D-Glucuronate Tempol 4-O-Glucuronide, encoded by 488537.5.957_58.peg.
- Tempol 4-O-Glucoside [cytosol] -> Tempol 4-O-Glucoside [extracellular space]. beta-glucuronidase reaction product export Tempol 4-O-Glucoside, no gene assigned.
- Phosphoenolpyruvate [cytosol] + Trehalose [extracellular space] -> Pyruvate [cytosol] + alpha,alpha-Trehalose 6-phosphate [cytosol]. trehalose transport via PEP:Pyr PTS (EC 2.7.1.69), encoded by CJD_RS17880 and CJD_RS17880 and CJD_RS09650 and unknown gene.
- H+ [extracellular space] + L-tryptophan [extracellular space] <-> H+ [cytosol] + L-tryptophan [cytosol]. L-tryptophan reversible transport via proton symport, encoded by CJD_RS14105.
- thiomethyl-sulphoxide-acetaminophen-glucuronide [extracellular space] -> thiomethyl-sulphoxide-acetaminophen-glucuronide [cytosol]. transport of D-Glucuronate thiomethyl-sulphoxide-acetaminophen-glucuronide, encoded by 488537.5.957_58.peg.
- H+ [extracellular space] + L-tyrosine [extracellular space] <-> H+ [cytosol] + L-tyrosine [cytosol]. L-tyrosine reversible transport via proton symport, no gene assigned.
- H+ [extracellular space] + uracil [extracellular space] <-> H+ [cytosol] + uracil [cytosol]. uracil transport in via proton symport reversible, encoded by CJD_RS17450 or CJD_RS04170.
- H+ [extracellular space] + L-valine [extracellular space] <-> H+ [cytosol] + L-valine [cytosol]. L-valine reversible transport via proton symport, encoded by CJD_RS03855 or CJD_RS09520 or CJD_RS07695.
- ATP [cytosol] + H2O [cytosol] + aldehydo-D-xylose [extracellular space] -> ADP [cytosol] + H+ [cytosol] + phosphate [cytosol] + aldehydo-D-xylose [cytosol]. D-xylose transport via ABC system, no gene assigned.
- ATP [cytosol] + H2O [cytosol] + Zinc [extracellular space] -> ADP [cytosol] + H+ [cytosol] + phosphate [cytosol] + Zinc [cytosol]. zinc transport via ABC system (EC 3.6.3.5), encoded by CJD_RS03945 and CJD_RS03950 and unknown gene.
- 16-Glucuronide-estriol [extracellular space] -> 16-Glucuronide-estriol [cytosol]. Transport of estriol-16-glucuronide, encoded by 488537.5.957_58.peg.
- ATP [cytosol] + glycochenodeoxycholate [cytosol] + H2O [cytosol] -> ADP [cytosol] + glycochenodeoxycholate [extracellular space] + H+ [cytosol] + phosphate [cytosol]. ATP-Binding Cassette (ABC) Tcdb:3.A.1.201.2, no gene assigned.
- Chloride [extracellular space] <-> Chloride [cytosol]. Major Facilitator(MFS) TCDB:2.A.1.14.6, encoded by WP_003476957.1 or CJD_RS01310.
- 7-Aminoclonazepam [extracellular space] <-> 7-Aminoclonazepam [cytosol]. 7-Aminoclonazepam transport, reversible, hypothetical reaction, no gene assigned.
- 7-Amino Nitrozepam [extracellular space] <-> 7-Amino Nitrozepam [cytosol]. 7-Amino Nitrozepam transport, reversible, hypothetical reaction, no gene assigned.
- Clonazepam [extracellular space] <-> Clonazepam [cytosol]. Clonazepam transport, reversible, hypothetical reaction, no gene assigned.
- Nitrosochloramphenicol [extracellular space] <-> Nitrosochloramphenicol [cytosol]. Nitrosochloramphenicol transport, reversible, hypothetical reaction, no gene assigned.
- Nitrazepam, Benzalin, Neozepam [extracellular space] <-> Nitrazepam, Benzalin, Neozepam [cytosol]. Nitrazepam transport, reversible, hypothetical reaction, no gene assigned.
- Chloramphenicol [cytosol] -> Chloramphenicol [extracellular space]. beta-glucuronidase reaction product export Chloramphenicol, no gene assigned.
- Chloramphenicol [extracellular space] <-> Chloramphenicol [cytosol]. Chloramphenicol transport, reversible, hypothetical reaction, no gene assigned.
- ATP [cytosol] + Cu2+ [extracellular space] + H2O [cytosol] -> ADP [cytosol] + Cu2+ [cytosol] + H+ [cytosol] + phosphate [cytosol]. Copper transport via ABC system (EC 3.6.3.4), encoded by CJD_RS06190 or WP_003474504.1.
- ATP [cytosol] + Cu2+ [cytosol] + H2O [cytosol] -> ADP [cytosol] + Cu2+ [extracellular space] + H+ [cytosol] + phosphate [cytosol]. Copper export via ATPase (EC 3.6.3, 3.6.3.4), encoded by WP_003474504.1 or CJD_RS06190.
- ATP [cytosol] + H2O [cytosol] + potassium [extracellular space] -> ADP [cytosol] + H+ [extracellular space] + potassium [cytosol] + phosphate [cytosol]. H+/K+ Gastric/Non-Gastric P-ATPase And ABC ATPase (EC 3.6.3.10, 3.6.3.12), encoded by CJD_RS13955 or CJD_RS13950 or CJD_RS13960.
- potassium [extracellular space] <-> potassium [cytosol]. potassium transport via uniport reversible (facilitated diffusion), no gene assigned.
- H+ [extracellular space] + potassium [cytosol] -> H+ [cytosol] + potassium [extracellular space]. potassium proton antiporter irreversible, encoded by CJD_RS11670.
- Hesperetin 3-O-Glucuronide (Aglycone Of Hesperidin) [extracellular space] -> Hesperetin 3-O-Glucuronide (Aglycone Of Hesperidin) [cytosol]. transport of D-Glucuronate Hesperetin 3-O-Glucuronide (Aglycone Of Hesperidin), encoded by 488537.5.957_58.peg.
- Hesperetin 3-O-Glucuronide (Aglycone Of Hesperidin) [cytosol] -> Hesperetin 3-O-Glucuronide (Aglycone Of Hesperidin) [extracellular space]. beta-glucuronidase reaction product export Hesperetin 3-O-Glucuronide (Aglycone Of Hesperidin), no gene assigned.
- Hesperetin 7-O-Glucuronide (Aglycone Of Hesperidin) [extracellular space] -> Hesperetin 7-O-Glucuronide (Aglycone Of Hesperidin) [cytosol]. transport of D-Glucuronate Hesperetin 7-O-Glucuronide (Aglycone Of Hesperidin), encoded by 488537.5.957_58.peg.
- Hesperetin 7-O-Glucuronide (Aglycone Of Hesperidin) [cytosol] -> Hesperetin 7-O-Glucuronide (Aglycone Of Hesperidin) [extracellular space]. beta-glucuronidase reaction product export Hesperetin 7-O-Glucuronide (Aglycone Of Hesperidin), no gene assigned.
- ATP [cytosol] + H2O [cytosol] + magnesium [extracellular space] -> ADP [cytosol] + H+ [cytosol] + magnesium [cytosol] + phosphate [cytosol]. magnesium transport via ABC system (EC 3.6.3.2), no gene assigned.
- magnesium [cytosol] <-> magnesium [extracellular space]. magnesium transport in/out via permease (no H+), encoded by (I6G60_RS02795 or WP_003457785.1) or CJD_RS10850.
- ATP [cytosol] + H2O [cytosol] + D-ribose [cytosol] -> ADP [cytosol] + H+ [cytosol] + phosphate [cytosol] + D-ribose [extracellular space]. D-ribose transport out via ABC system, encoded by CJD_RS11345 and CJD_RS11335 and CJD_RS11340 and CJD_RS11350.
- ATP [cytosol] + H2O [cytosol] + D-ribose [extracellular space] -> ADP [cytosol] + H+ [cytosol] + phosphate [cytosol] + D-ribose [cytosol]. D-ribose transport via ABC system (EC 3.6.3.17), encoded by CJD_RS11335 and CJD_RS11345 and CJD_RS11340 and CJD_RS11350.
- N-(2-Methyl-3-Chloro-5-Hydroxyphenyl)-Anthranilic Acid [extracellular space] -> N-(2-Methyl-3-Chloro-5-Hydroxyphenyl)-Anthranilic Acid [cytosol]. transport of D-Glucuronate N-(2-Methyl-3-Chloro-5-Hydroxyphenyl)-Anthranilic Acid, encoded by 488537.5.957_58.peg.
- N-(2-Methyl-3-Chloro-5-Hydroxyphenyl)-Anthranilic Acid [cytosol] -> N-(2-Methyl-3-Chloro-5-Hydroxyphenyl)-Anthranilic Acid [extracellular space]. beta-glucuronidase reaction product export N-(2-Methyl-3-Chloro-5-Hydroxyphenyl)-Anthranilic Acid, no gene assigned.